Propanoate metabolism in Shewanella baltica (strain OS195)
Subsystem of Path2Models BMID000000140856, a genome-scale metabolic model of Shewanella baltica (strain OS195). It holds 21 reactions and 26 genes.
The model assigns no subsystems; reactions are grouped by the KEGG pathway of their KEGG reaction, so a group may be only a fragment of its pathway. Arrows are two-way because the pipeline did not curate directions.

1. Acetyl-CoA:acetyl-CoA C-acetyltransferase (MNXR341_i), EC 2.3.1.16, 2.3.1.9
   CoA + acetoacetyl-CoA(4-) <=> 2 acetyl-CoA(4-)  (intracellular)
   Genes: Sbal195_1525
   KEGG R00238

2. 3-Oxopropanoate:NAD+ oxidoreductase (decarboxylating, CoA-acetylating) (MNXR3607_i), EC 1.2.1.-, 1.2.1.18, 1.2.1.27
   CoA + 3-oxopropanoate + NAD(+) <=> NADH(2-) + CO(2) + acetyl-CoA(4-)  (intracellular)
   Genes: Sbal195_1185 or Sbal195_1526 or MetaCyc_GH6B_1220_MONOMER or MetaCyc_GH6B_1566_MONOMER
   KEGG R00705

3. 3-Oxopropanoate:NADP+ oxidoreductase (decarboxylating, CoA-acetylating) (MNXR5704_i), EC 1.2.1.-, 1.2.1.18
   CO(2) + acetyl-CoA(4-) + NADPH <=> CoA + 3-oxopropanoate + NADP(+)  (intracellular)
   Genes: Sbal195_1185 or Sbal195_1526
   KEGG R00706

4. L-Alanine:3-oxopropanoate aminotransferase (MNXR738_i), EC 2.6.1.18
   3-oxopropanoate + L-alanine zwitterion <=> beta-alanine zwitterion + pyruvate  (intracellular)
   Genes: Sbal195_1186 or Sbal195_1205 or MetaCyc_GH6B_1221_MONOMER
   KEGG R00907

5. beta-alanine:2-oxoglutarate aminotransferase (MNXR32735_i), EC 2.6.1.19, 2.6.1.55
   3-oxopropanoate + L-glutamate <=> beta-alanine zwitterion + 2-oxoglutarate  (intracellular)
   Genes: Sbal195_1205 or Sbal195_1186 or MetaCyc_GH6B_1240_MONOMER
   KEGG R00908

6. (2S,3R)-3-hydroxybutane-1,2,3-tricarboxylate pyruvate-lyase (succinate-forming) (MNXR3442_i), EC 4.1.3.30
   pyruvate + succinate(2-) <=> (2S,3R)-3-hydroxybutane-1,2,3-tricarboxylate  (intracellular)
   Genes: Sbal195_4140 or MetaCyc_GH6B_4276_MONOMER
   KEGG R00409

7. (2S,3R)-3-Hydroxybutane-1,2,3-tricarboxylate hydro-lyase (MNXR3548_i), EC 4.2.1.99
   (2S,3R)-3-hydroxybutane-1,2,3-tricarboxylate <=> (Z)-but-2-ene-1,2,3-tricarboxylate + H2O  (intracellular)
   Genes: Sbal195_4046 or MetaCyc_GH6B_4178_MONOMER
   KEGG R04425

8. 3-oxopropanoate:NADP+ oxidoreductase (CoA-malonylating) (MNXR8994_i), EC 1.2.1.-, 1.2.1.18, 1.2.1.75
   H(+) + malonyl-CoA(5-) + NADPH <=> CoA + 3-oxopropanoate + NADP(+)  (intracellular)
   Genes: Sbal195_1185 or Sbal195_1526
   KEGG R00740

9. Acetyl-CoA:carbon-dioxide ligase (ADP-forming) (MNXR358_i), EC 6.4.1.2
   H(+) + malonyl-CoA(5-) + ADP + phosphate <=> acetyl-CoA(4-) + ATP + bicarbonate  (intracellular)
   Genes: Sbal195_3981
   KEGG R00742

10. (S)-Methylmalonate semialdehyde:NAD+ oxidoreductase (CoA-propanoylating) (MNXR3609_i), EC 1.2.1.27
   CoA + NAD(+) + (S)-methylmalonate semialdehyde <=> NADH(2-) + CO(2) + propionyl-CoA(4-)  (intracellular)
   Genes: Sbal195_1185 or Sbal195_1526
   KEGG R00935

11. 3-Oxopropanoate:NAD+ oxidoreductase (decarboxylating, CoA-acetylating) (MNXR15324_i), EC 1.2.1.18
   H(+) + NADH(2-) + (R)-methylmalonyl-CoA(5-) <=> CoA + NAD(+) + (S)-methylmalonate semialdehyde  (intracellular)
   Genes: Sbal195_1185 or Sbal195_1526
   KEGG R03381

12. Propane-1,3-diol:NAD+ 1-oxidoreductase (MNXR15038_i), EC 1.1.1.1, 1.1.1.202
   H(+) + NADH(2-) + propanal <=> propan-1-ol + NAD(+)  (intracellular)
   Genes: MetaCyc_GH6B_1728_MONOMER or MetaCyc_GH6B_2007_MONOMER
   KEGG R02377

13. propanoyl-CoA:phosphate propanoyltransferase (MNXR4501_i), EC 2.3.1.8, 2.3.1.n10
   CoA + propanoyl phosphate <=> propionyl-CoA(4-) + phosphate  (intracellular)
   Genes: Sbal195_2773
   KEGG R00921

14. propanoyl-CoA:formate C-propanoyltransferase (MNXR3938_i), EC 2.3.1.54
   formate + propionyl-CoA(4-) <=> CoA + 2-oxobutanoate  (intracellular)
   Genes: Sbal195_2769
   KEGG R06987

15. Propionyladenylate:CoA propionyltransferase (MNXR5630_i), EC 6.2.1.1, 6.2.1.17
   H(+) + AMP + propionyl-CoA(4-) <=> CoA + propanoyl-AMP(1-)  (intracellular)
   Genes: Sbal195_2971 or Sbal195_1791
   KEGG R00926

16. ATP:propanoate adenylyltransferase (MNXR5887_i), EC 2.8.3.1, 6.2.1.1, 6.2.1.17
   H(+) + ATP + propionate <=> diphosphate(3-) + propanoyl-AMP(1-)  (intracellular)
   Genes: Sbal195_2971 or Sbal195_1791
   KEGG R01354

17. propanoyl-CoA:oxaloacetate C-propanoyltransferase (thioester-hydrolysing, 1-carboxyethyl-forming) (MNXR3444_i), EC 2.3.3.5, 4.1.3.31
   H2O + oxaloacetate + propionyl-CoA(4-) <=> H(+) + (2R,3S)-2-methylcitrate + CoA  (intracellular)
   Genes: Sbal195_4141
   KEGG R00931

18. 3-Hydroxypropionyl-CoA hydro-lyase (MNXR4458_i), EC 4.2.1.116, 4.2.1.17
   H2O + acryloyl-CoA(4-) <=> 3-hydroxypropanoyl-CoA(4-)  (intracellular)
   Genes: Sbal195_0020 or Sbal195_2855
   KEGG R03045

19. ATP:propanoate phosphotransferase (MNXR4375_i), EC 2.7.2.1, 2.7.2.15
   ATP + propionate <=> propanoyl phosphate + ADP  (intracellular)
   Genes: Sbal195_2772
   KEGG R01353

20. Succinate:CoA ligase (ADP-forming) (MNXR4958_i), EC 6.2.1.4, 6.2.1.5
   ADP + phosphate + succinyl-CoA(5-) <=> CoA + succinate(2-) + ATP  (intracellular)
   Genes: Sbal195_2625 or Sbal195_2626
   KEGG R00405

21. Succinate:CoA ligase (GDP-forming) (MNXR55927_i), EC 6.2.1.4
   H(+) + CoA + succinate(2-) + GTP <=> GDP(2-) + phosphate + succinyl-CoA(5-)  (intracellular)
   Genes: Sbal195_2625 or Sbal195_2626
   KEGG R00432